# Metabolic pathways - Caulobacter flavus (part 5 of 8)
KEGG pathway cfh01100
Organism: Caulobacter flavus (Prokaryotes > Bacteria > Alphaproteobacteria > Caulobacter)
Projected from a reference pathway through KEGG orthologs, so not all of it need apply to this organism.

Galactonate degradation, De Ley-Doudoroff pathway, galactonate => glycerate-3P (module M00552, partly present):
3. 2-Dehydro-3-deoxy-6-phospho-D-galactonate <=> D-Glyceraldehyde 3-phosphate. 2-Dehydro-3-deoxy-6-phospho-D-galactonate <=> Pyruvate + D-Glyceraldehyde 3-phosphate (R01064, EC 4.1.2.21). Catalysed by 2-dehydro-3-deoxyphosphogalactonate aldolase: C1707_12300.
4. D-Glyceraldehyde 3-phosphate <=> 3-Phospho-D-glyceroyl phosphate. Reaction R01061 (gap), as in step 2 of module M00002.
5. 3-Phospho-D-glyceroyl phosphate <=> 3-Phospho-D-glycerate. Reaction R01512 (pgk), as in step 3 of module M00002.

Galacturonate degradation, bacteria, galacturonate => pyruvate + glyceraldehyde-3P (module M00631, partly present):
1. D-Galacturonate <=> D-Tagaturonate (R01983, EC 5.3.1.12). Catalysed by glucuronate isomerase: C1707_12855.
2. D-Tagaturonate <=> D-Altronate. Reaction R02555. No gene is listed for this step.
3. D-Altronate <=> 2-Dehydro-3-deoxy-D-gluconate. D-Altronate <=> 2-Dehydro-3-deoxy-D-gluconate + H2O (R01540, EC 4.2.1.7). Catalysed by altronate hydrolase: C1707_12845; altronate dehydratase large subunit: C1707_22955.
4. 2-Dehydro-3-deoxy-D-gluconate <=> 2-Dehydro-3-deoxy-6-phospho-D-gluconate. Reaction R01541 (C1707_12880), as in step 4 of module M00061.
5. 2-Dehydro-3-deoxy-6-phospho-D-gluconate <=> Pyruvate + D-Glyceraldehyde 3-phosphate. Reaction R05605 (C1707_12875), as in step 5 of module M00061.

Ornithine-ammonia cycle (module M00978, partly present):
1. Ammonia <=> L-Glutamine. ATP + L-Glutamate + Ammonia <=> ADP + Orthophosphate + L-Glutamine (R00253, EC 6.3.1.2). Catalysed by glutamine synthetase: C1707_11935, C1707_11975, glnA (C1707_20080).
2. L-Glutamine <=> Carbamoyl phosphate. Reaction R00575 (C1707_13080, C1707_00430), as in step 1 of module M00051.
3. Carbamoyl phosphate <=> L-Citrulline. Carbamoyl phosphate + L-Ornithine <=> Orthophosphate + L-Citrulline (R01398, EC 2.1.3.3). Catalysed by ornithine carbamoyltransferase: argF (C1707_22665).
4. L-Citrulline <=> N-(L-Arginino)succinate. Reaction R01954. No gene is listed for this step.
5. N-(L-Arginino)succinate <=> L-Arginine. Reaction R01086 (argH), as in step 8 of module M00845.
6. L-Arginine <=> CO2 + Ammonia. Reaction R13308. No gene is listed for this step.

C10-C20 isoprenoid biosynthesis, bacteria (module M00364, partly present):
1. Dimethylallyl diphosphate + Isopentenyl diphosphate <=> Geranyl diphosphate. Dimethylallyl diphosphate + Isopentenyl diphosphate <=> Diphosphate + Geranyl diphosphate (R01658, EC 2.5.1.1). Catalysed by farnesyl diphosphate synthase: C1707_23120; geranylgeranyl diphosphate synthase, type II: C1707_13860.
2. Geranyl diphosphate + Isopentenyl diphosphate <=> trans,trans-Farnesyl diphosphate. Geranyl diphosphate + Isopentenyl diphosphate <=> Diphosphate + trans,trans-Farnesyl diphosphate (R02003, EC 2.5.1.10). Catalysed by farnesyl diphosphate synthase: C1707_23120; geranylgeranyl diphosphate synthase, type II: C1707_13860.
3. trans,trans-Farnesyl diphosphate + Isopentenyl diphosphate <=> Geranylgeranyl diphosphate. trans,trans-Farnesyl diphosphate + Isopentenyl diphosphate <=> Diphosphate + Geranylgeranyl diphosphate (R02061, EC 2.5.1.29). Catalysed by geranylgeranyl diphosphate synthase, type II: C1707_13860.

GABA biosynthesis, prokaryotes, putrescine => GABA (module M00136, partly present):
1. Putrescine <=> gamma-L-Glutamylputrescine. Reaction R07414. No gene is listed for this step.
2. gamma-L-Glutamylputrescine <=> gamma-Glutamyl-gamma-aminobutyraldehyde. gamma-L-Glutamylputrescine + H2O + Oxygen <=> gamma-Glutamyl-gamma-aminobutyraldehyde + Ammonia + Hydrogen peroxide (R07415, EC 1.4.3.-). Catalysed by gamma-glutamylputrescine oxidase: C1707_11980.
3. gamma-Glutamyl-gamma-aminobutyraldehyde <=> 4-(L-gamma-Glutamylamino)butanoate. gamma-Glutamyl-gamma-aminobutyraldehyde + NAD+ + H2O <=> 4-(L-gamma-Glutamylamino)butanoate + NADH + H+ (R07417, EC 1.2.1.99). Catalysed by 4-(gamma-glutamylamino)butanal dehydrogenase: C1707_11920, C1707_19010. Alternatively: gamma-Glutamyl-gamma-aminobutyraldehyde + NADP+ + H2O <=> 4-(L-gamma-Glutamylamino)butanoate + NADPH + H+ (R07418, EC 1.2.1.99). Catalysed by 4-(gamma-glutamylamino)butanal dehydrogenase: C1707_11920, C1707_19010.
4. 4-(L-gamma-Glutamylamino)butanoate <=> 4-Aminobutanoate. Reaction R07419. No gene is listed for this step.

CMP-KDO biosynthesis, ribulose-5P => CMP-KDO (module M00063, partly present):
1. D-Ribulose 5-phosphate <=> D-Arabinose 5-phosphate. D-Arabinose 5-phosphate <=> D-Ribulose 5-phosphate (R01530, EC 5.3.1.13). Catalysed by arabinose-5-phosphate isomerase: C1707_08535.
2. D-Arabinose 5-phosphate <=> 3-Deoxy-D-manno-octulosonate 8-phosphate. 3-Deoxy-D-manno-octulosonate 8-phosphate + Orthophosphate <=> Phosphoenolpyruvate + D-Arabinose 5-phosphate + H2O (R03254, EC 2.5.1.55). Catalysed by 2-dehydro-3-deoxyphosphooctonate aldolase (KDO 8-P synthase): C1707_16820.
3. 3-Deoxy-D-manno-octulosonate 8-phosphate <=> 3-Deoxy-D-manno-octulosonate. Reaction R03350. No gene is listed for this step.
4. 3-Deoxy-D-manno-octulosonate <=> CMP-3-deoxy-D-manno-octulosonate. CTP + 3-Deoxy-D-manno-octulosonate <=> Diphosphate + CMP-3-deoxy-D-manno-octulosonate (R03351, EC 2.7.7.38). Catalysed by 3-deoxy-manno-octulosonate cytidylyltransferase (CMP-KDO synthetase): C1707_03025.

ADP-LDmanHep biosynthesis, sedoheptulose-7P => ADP-LDmanHep (module M00064, partly present):
1. Sedoheptulose 7-phosphate <=> D-glycero-beta-D-manno-Heptose 7-phosphate. Reaction R05645. No gene is listed for this step.
2. D-glycero-beta-D-manno-Heptose 7-phosphate <=> D-glycero-beta-D-manno-Heptose 1,7-bisphosphate. ATP + D-glycero-beta-D-manno-Heptose 7-phosphate <=> ADP + D-glycero-beta-D-manno-Heptose 1,7-bisphosphate (R05646, EC 2.7.1.167). Catalysed by D-beta-D-heptose 7-phosphate kinase / D-beta-D-heptose 1-phosphate adenosyltransferase: C1707_06650.
3. D-glycero-beta-D-manno-Heptose 1,7-bisphosphate <=> D-glycero-beta-D-manno-Heptose 1-phosphate. Reaction R05647. No gene is listed for this step.
4. D-glycero-beta-D-manno-Heptose 1-phosphate <=> ADP-D-glycero-beta-D-manno-heptose. ATP + D-glycero-beta-D-manno-Heptose 1-phosphate <=> Diphosphate + ADP-D-glycero-beta-D-manno-heptose (R05644, EC 2.7.7.70). Catalysed by D-beta-D-heptose 7-phosphate kinase / D-beta-D-heptose 1-phosphate adenosyltransferase: C1707_06650.
5. ADP-D-glycero-beta-D-manno-heptose <=> ADP-L-glycero-beta-D-manno-heptose (R05176, EC 5.1.3.20). Catalysed by ADP-L-glycero-D-manno-heptose 6-epimerase: rfaD (C1707_16825).

C1-unit interconversion, prokaryotes (module M00140, partly present):
1. Tetrahydrofolate <=> 5,10-Methylenetetrahydrofolate. Reaction R00945 (glyA), as in step 1 of module M00346.
2. 5,10-Methylenetetrahydrofolate <=> 5,10-Methenyltetrahydrofolate. 5,10-Methylenetetrahydrofolate + NADP+ <=> 5,10-Methenyltetrahydrofolate + NADPH (R01220, EC 1.5.1.5). Catalysed by methylenetetrahydrofolate dehydrogenase (NADP+) / methenyltetrahydrofolate cyclohydrolase: C1707_14425.
3. 5,10-Methenyltetrahydrofolate <=> 10-Formyltetrahydrofolate. 5,10-Methenyltetrahydrofolate + H2O <=> 10-Formyltetrahydrofolate + H+ (R01655, EC 3.5.4.9). Catalysed by methylenetetrahydrofolate dehydrogenase (NADP+) / methenyltetrahydrofolate cyclohydrolase: C1707_14425.
4. 10-Formyltetrahydrofolate <=> Tetrahydrofolate. Reaction R00943. No gene is listed for this step.

Assimilatory sulfate reduction, sulfate => H2S (module M00176, partly present):
1. Sulfate <=> Adenylyl sulfate. ATP + Sulfate <=> Diphosphate + Adenylyl sulfate (R00529, EC 2.7.7.4). Catalysed by sulfate adenylyltransferase subunit 2: C1707_24575.
2. Adenylyl sulfate <=> 3'-Phosphoadenylyl sulfate. Reaction R00509. No gene is listed for this step.
3. 3'-Phosphoadenylyl sulfate <=> Sulfite. Thioredoxin + 3'-Phosphoadenylyl sulfate <=> Thioredoxin disulfide + Sulfite + Adenosine 3',5'-bisphosphate (R02021, EC 1.8.4.8). Catalysed by phosphoadenosine phosphosulfate reductase: C1707_19695.
4. Sulfite <=> Hydrogen sulfide. Hydrogen sulfide + 3 NADP+ + 3 H2O <=> Sulfite + 3 NADPH + 3 H+ (R00858, EC 1.8.1.2). Catalysed by sulfite reductase (NADPH) flavoprotein alpha-component: C1707_01210; sulfite reductase (NADPH) hemoprotein beta-component: C1707_19705.

Isoleucine biosynthesis, pyruvate => 2-oxobutanoate (module M00535, partly present):
1. Pyruvate <=> (R)-2-Methylmalate. Reaction R07399. No gene is listed for this step.
2. (R)-2-Methylmalate <=> 2-Methylmaleate. (R)-2-Methylmalate <=> 2-Methylmaleate + H2O (R03896, EC 4.2.1.35). Catalysed by 3-isopropylmalate/(R)-2-methylmalate dehydratase large subunit: leuC, C1707_19840; 3-isopropylmalate/(R)-2-methylmalate dehydratase small subunit: leuD, C1707_19845.
3. 2-Methylmaleate <=> D-erythro-3-Methylmalate. 2-Methylmaleate + H2O <=> D-erythro-3-Methylmalate (R03898, EC 4.2.1.35). Catalysed by 3-isopropylmalate/(R)-2-methylmalate dehydratase large subunit: leuC, C1707_19840; 3-isopropylmalate/(R)-2-methylmalate dehydratase small subunit: leuD, C1707_19845.
4. D-erythro-3-Methylmalate <=> 2-Oxobutanoate. 2-Oxobutanoate + CO2 + NADH + H+ <=> D-erythro-3-Methylmalate + NAD+ (R00994, EC 1.1.1.85). Catalysed by 3-isopropylmalate dehydrogenase: leuB.

Arginine succinyltransferase pathway, arginine => glutamate (module M00879, partly present):
1. L-Arginine <=> N2-Succinyl-L-arginine. Succinyl-CoA + L-Arginine <=> CoA + N2-Succinyl-L-arginine (R00832, EC 2.3.1.109). Catalysed by arginine N-succinyltransferase: C1707_19880.
2. N2-Succinyl-L-arginine <=> N2-Succinyl-L-ornithine. N2-Succinyl-L-arginine + 2 H2O <=> N2-Succinyl-L-ornithine + CO2 + 2 Ammonia (R04189, EC 3.5.3.23). Catalysed by succinylarginine dihydrolase: C1707_19870.
3. N2-Succinyl-L-ornithine <=> N-Succinyl-L-glutamate 5-semialdehyde. Reaction R04217. No gene is listed for this step.
4. N-Succinyl-L-glutamate 5-semialdehyde <=> N-Succinyl-L-glutamate. N-Succinyl-L-glutamate 5-semialdehyde + NAD+ + H2O <=> N-Succinyl-L-glutamate + NADH + H+ (R05049, EC 1.2.1.71). Catalysed by succinylglutamic semialdehyde dehydrogenase: astD (C1707_19875).
5. N-Succinyl-L-glutamate <=> L-Glutamate. Reaction R00411. No gene is listed for this step.

Thiamine salvage pathway, HMP/HET => TMP (module M00899, partly present):
1. 5-(2-Hydroxyethyl)-4-methylthiazole <=> 4-Methyl-5-(2-phosphooxyethyl)thiazole. Reaction R04448. No gene is listed for this step.
2. New starting compound: 4-Amino-5-hydroxymethyl-2-methylpyrimidine <=> 4-Amino-2-methyl-5-(phosphooxymethyl)pyrimidine. ATP + 4-Amino-5-hydroxymethyl-2-methylpyrimidine <=> ADP + 4-Amino-2-methyl-5-(phosphooxymethyl)pyrimidine (R03471, EC 2.7.1.49). Catalysed by hydroxymethylpyrimidine/phosphomethylpyrimidine kinase: thiD.
3. 4-Amino-2-methyl-5-(phosphooxymethyl)pyrimidine <=> 4-Amino-5-hydroxymethyl-2-methylpyrimidine diphosphate. Reaction R04509 (thiD), as in step 7 of module M00895.
4. 4-Amino-5-hydroxymethyl-2-methylpyrimidine diphosphate + 4-Methyl-5-(2-phosphooxyethyl)thiazole <=> Thiamin monophosphate. 4-Amino-5-hydroxymethyl-2-methylpyrimidine diphosphate + 4-Methyl-5-(2-phosphooxyethyl)thiazole <=> Diphosphate + Thiamin monophosphate (R03223, EC 2.5.1.3). Catalysed by thiamine-phosphate pyrophosphorylase: thiE, C1707_06060.

UDP-MurNAc biosynthesis, anhMurNAc => UDP-MurNAc (module M00996, partly present):
1. 1,6-Anhydro-N-acetyl-beta-muramate <=> N-Acetylmuramic acid 6-phosphate. ATP + 1,6-Anhydro-N-acetyl-beta-muramate + H2O <=> ADP + N-Acetylmuramic acid 6-phosphate (R12755, EC 2.7.1.170). Catalysed by anhydro-N-acetylmuramic acid kinase: C1707_17755.
2. N-Acetylmuramic acid 6-phosphate <=> N-Acetylmuramate. Reaction R11785. No gene is listed for this step.
3. N-Acetylmuramate <=> N-Acetylmuramic acid alpha-1-phosphate. N-Acetylmuramate + ATP <=> N-Acetylmuramic acid alpha-1-phosphate + ADP (R11024, EC 2.7.1.221). Catalysed by N-acetylmuramate 1-kinase: C1707_03920.
4. N-Acetylmuramic acid alpha-1-phosphate <=> UDP-N-acetylmuramate. N-Acetylmuramic acid alpha-1-phosphate + UTP <=> UDP-N-acetylmuramate + Diphosphate (R11025, EC 2.7.7.99). Catalysed by N-acetyl-alpha-D-muramate 1-phosphate uridylyltransferase: C1707_03925.

GABA biosynthesis, eukaryotes, putrescine => GABA (module M00135, partly present):
1. Putrescine <=> N-Acetylputrescine. Reaction R01156. No gene is listed for this step.
2. N-Acetylputrescine <=> N4-Acetylaminobutanal. N-Acetylputrescine + H2O + Oxygen <=> N4-Acetylaminobutanal + Ammonia + Hydrogen peroxide (R04025, EC 1.4.3.4). Catalysed by monoamine oxidase: C1707_11275, C1707_12185, C1707_15870.
3. N4-Acetylaminobutanal <=> 4-Acetamidobutanoate. N4-Acetylaminobutanal + NAD+ + H2O <=> 4-Acetamidobutanoate + NADH + H+ (R05050, EC 1.2.1.3). Catalysed by aldehyde dehydrogenase (NAD+): C1707_02745.
4. 4-Acetamidobutanoate <=> 4-Aminobutanoate. Reaction R01987. No gene is listed for this step.

Galactose degradation, Leloir pathway, galactose => alpha-D-glucose-1P (module M00632, partly present):
1. D-Galactose <=> alpha-D-Galactose (R10619, EC 5.1.3.3). Catalysed by aldose 1-epimerase: C1707_10810, C1707_16675.
2. alpha-D-Galactose <=> alpha-D-Galactose 1-phosphate. Reaction R01092. No gene is listed for this step.
3. alpha-D-Galactose 1-phosphate + UDP-glucose <=> UDP-alpha-D-galactose + D-Glucose 1-phosphate. Reaction R00955. No gene is listed for this step.
4. UDP-alpha-D-galactose <=> UDP-glucose. UDP-glucose <=> UDP-alpha-D-galactose (R00291, EC 5.1.3.2). Catalysed by UDP-glucose 4-epimerase: galE (C1707_04740).

Lutein biosynthesis, plants, lycopene => lutein (module M01040, partly present):
1. Lycopene <=> delta-Carotene. Reaction R06963. No gene is listed for this step.
2. delta-Carotene <=> alpha-Carotene (R06962, EC 5.5.1.19). Catalysed by lycopene beta-cyclase: crtY.
3. alpha-Carotene <=> Zeinoxanthin. alpha-Carotene + 2 Reduced ferredoxin + H+ + Oxygen <=> Zeinoxanthin + 2 Oxidized ferredoxin + H2O (R07530, EC 1.14.15.24). Catalysed by beta-carotene 3-hydroxylase: C1707_13875.
4. Zeinoxanthin <=> Lutein. Reaction R07531. No gene is listed for this step.

Dimethylsulfoniopropionate (DMSP) degradation, demethylation pathway, DMSP => methanethiol (module M00990, partly present):
1. S,S-Dimethyl-beta-propiothetin <=> 3-(Methylthio)propanoate. Reaction R10333. No gene is listed for this step.
2. 3-(Methylthio)propanoate <=> 3-(Methylthio)propanoyl-CoA. ATP + 3-(Methylthio)propanoate + CoA <=> AMP + Diphosphate + 3-(Methylthio)propanoyl-CoA (R10820, EC 6.2.1.44). Catalysed by 3-(methylthio)propionyl---CoA ligase: C1707_12555.
3. 3-(Methylthio)propanoyl-CoA <=> 3-(Methylthio)acryloyl-CoA. 3-(Methylthio)propanoyl-CoA + Acceptor <=> 3-(Methylthio)acryloyl-CoA + Reduced acceptor (R11130, EC 1.3.99.41). Catalysed by 3-(methylsulfanyl)propanoyl-CoA dehydrogenase: C1707_03235, C1707_08595.
4. 3-(Methylthio)acryloyl-CoA <=> Methanethiol + Acetaldehyde. Reaction R10936. No gene is listed for this step.

Further reactions:
  (25R)-3alpha,7alpha,12alpha-Trihydroxy-5beta-cholestan-26-oyl-CoA <=> (25S)-3alpha,7alpha,12alpha-Trihydroxy-5beta-cholestan-26-oyl-CoA (R08734, EC 5.1.99.4). Catalysed by alpha-methylacyl-CoA racemase: C1707_17485.
  (25R)-3alpha,7alpha-Dihydroxy-5beta-cholestanoyl-CoA <=> (25S)-3alpha,7alpha-Dihydroxy-5beta-cholestanoyl-CoA (R08739, EC 5.1.99.4). Catalysed by alpha-methylacyl-CoA racemase: C1707_17485.
  2-Hydroxy-2,4-pentadienoate <=> 4-Hydroxy-2-oxopentanoate. 2-Hydroxy-2,4-pentadienoate + H2O <=> 4-Hydroxy-2-oxopentanoate (R02601, EC 4.2.1.80). Catalysed by 2-keto-4-pentenoate hydratase: C1707_22555.
  3-Oxo-OPC8-CoA <=> OPC6-CoA. OPC6-CoA + Acetyl-CoA <=> CoA + 3-Oxo-OPC8-CoA (R07891, EC 2.3.1.16). Catalysed by acetyl-CoA acyltransferase: C1707_03900.
  3-Oxo-OPC6-CoA <=> OPC4-CoA. OPC4-CoA + Acetyl-CoA <=> CoA + 3-Oxo-OPC6-CoA (R07895, EC 2.3.1.16). Catalysed by acetyl-CoA acyltransferase: C1707_03900.
  3-Oxo-OPC4-CoA <=> (+)-7-Isojasmonic acid CoA. (+)-7-Isojasmonic acid CoA + Acetyl-CoA <=> CoA + 3-Oxo-OPC4-CoA (R07899, EC 2.3.1.16). Catalysed by acetyl-CoA acyltransferase: C1707_03900.
  2-Oxoglutarate <=> L-Glutamate. L-Glutamate + NADP+ + H2O <=> 2-Oxoglutarate + Ammonia + NADPH + H+ (R00248, EC 1.4.1.13). Catalysed by glutamate synthase (NADPH) large chain: C1707_06675; glutamate synthase (NADPH) small chain: C1707_06680.
  5'-Methylthioadenosine <=> 5-Methylthio-D-ribose. 5'-Methylthioadenosine + H2O <=> Adenine + 5-Methylthio-D-ribose (R01401, EC 3.2.2.9). Catalysed by adenosylhomocysteine nucleosidase: C1707_02040.
  5'-Methylthioadenosine <=> S-Methyl-5-thio-D-ribose 1-phosphate. 5'-Methylthioadenosine + Orthophosphate <=> Adenine + S-Methyl-5-thio-D-ribose 1-phosphate (R01402, EC 2.4.2.28). Catalysed by purine-nucleoside/S-methyl-5'-thioadenosine phosphorylase / adenosine deaminase: C1707_08865.
  trans-Anhydromevalonate 5-phosphate <=> Isopentenyl phosphate. trans-Anhydromevalonate 5-phosphate <=> Isopentenyl phosphate + CO2 (R12895, EC 4.1.1.126). Catalysed by flavin prenyltransferase: C1707_00560.
  5-Oxopentanoate <=> Glutarate. 5-Oxopentanoate + NAD+ + H2O <=> Glutarate + NADH + H+ (R02401, EC 1.2.1.20). Catalysed by succinate-semialdehyde dehydrogenase / glutarate-semialdehyde dehydrogenase: gabD (C1707_11925).
  Glutaryl-CoA <=> Crotonoyl-CoA. Glutaryl-CoA + Electron-transferring flavoprotein <=> Crotonoyl-CoA + Reduced electron-transferring flavoprotein + CO2 (R02488, EC 1.3.8.6). Catalysed by glutaryl-CoA dehydrogenase: C1707_19835.
  L-Lysine <=> D-Lysine (R00460, EC 5.1.1.10). Catalysed by amino-acid racemase: C1707_08805.
  L-2-Aminoadipate 6-semialdehyde <=> L-2-Aminoadipate (R13037). Catalysed by L-aminoadipate-semialdehyde dehydrogenase: C1707_13855.
  Hydrogenobyrinate a,c diamide <=> Cob(II)yrinate a,c diamide. Hydrogenobyrinate a,c diamide + Cobalt ion + ATP + H2O <=> Cob(II)yrinate a,c diamide + Orthophosphate + ADP + H+ (R05227, EC 6.6.1.2). Catalysed by cobaltochelatase CobS: cobS (C1707_02485); cobaltochelatase CobT: cobT (C1707_00215).
  2-Phosphoglycolate <=> Glycolate. 2-Phosphoglycolate + H2O <=> Glycolate + Orthophosphate (R01334, EC 3.1.3.18). Catalysed by phosphoglycolate phosphatase: C1707_17185, gph (C1707_20855).
  Glycolate + Oxygen <=> Glyoxylate + Hydrogen peroxide (R00475, EC 1.1.3.15). Catalysed by glycolate dehydrogenase FAD-linked subunit: C1707_20545.
  D-Glycerate <=> 3-Phospho-D-glycerate. ATP + D-Glycerate <=> ADP + 3-Phospho-D-glycerate (R01514, EC 2.7.1.31). Catalysed by D-glycerate 3-kinase: C1707_23500.
  Demethylmenaquinol <=> Menaquinol. Demethylmenaquinol + S-Adenosyl-L-methionine <=> Menaquinol + S-Adenosyl-L-homocysteine (R09736, EC 2.1.1.163). Catalysed by demethylmenaquinone methyltransferase / 2-methoxy-6-polyprenyl-1,4-benzoquinol methylase: C1707_05895.
  trans-Cinnamate <=> cis-3-(3-Carboxyethenyl)-3,5-cyclohexadiene-1,2-diol. trans-Cinnamate + Oxygen + NADH + H+ <=> cis-3-(3-Carboxyethenyl)-3,5-cyclohexadiene-1,2-diol + NAD+ (R06783, EC 1.14.12.19). Catalysed by 3-phenylpropionate/trans-cinnamate dioxygenase ferredoxin reductase component: C1707_07985, C1707_18710.
  (GlcA)2 (GlcNAc)1 (S)1 <=> (GlcA)1 (GlcNAc)1 (S)1. G13040 + H2O <=> G09660 + D-Glucuronate (R07818, EC 3.2.1.31). Catalysed by beta-glucuronidase: C1707_03530, C1707_15945.
  Phenylacetic acid <=> Phenylacetyl-CoA. ATP + Phenylacetic acid + CoA <=> AMP + Diphosphate + Phenylacetyl-CoA (R02539, EC 6.2.1.30). Catalysed by phenylacetate-CoA ligase: C1707_19815.
  2-(1,2-Epoxy-1,2-dihydrophenyl)acetyl-CoA <=> 2-Oxepin-2(3H)-ylideneacetyl-CoA (R09837, EC 5.3.3.18). Catalysed by 2-(1,2-epoxy-1,2-dihydrophenyl)acetyl-CoA isomerase: C1707_17835.
  3-Oxo-5,6-dehydrosuberyl-CoA <=> 5-Carboxy-2-pentenoyl-CoA. 3-Oxo-5,6-dehydrosuberyl-CoA + CoA <=> 5-Carboxy-2-pentenoyl-CoA + Acetyl-CoA (R09839, EC 2.3.1.223). Catalysed by 2-(1,2-epoxy-1,2-dihydrophenyl)acetyl-CoA isomerase: C1707_17835.
  5-Carboxy-2-pentenoyl-CoA <=> (3S)-3-Hydroxyadipyl-CoA. 5-Carboxy-2-pentenoyl-CoA + H2O <=> (3S)-3-Hydroxyadipyl-CoA (R06942, EC 4.2.1.17). Catalysed by 3-hydroxyacyl-CoA dehydrogenase / enoyl-CoA hydratase / 3-hydroxybutyryl-CoA epimerase: C1707_08620.
  (3S)-3-Hydroxyadipyl-CoA <=> 3-Oxoadipyl-CoA. (3S)-3-Hydroxyadipyl-CoA + NAD+ <=> 3-Oxoadipyl-CoA + NADH + H+ (R06941, EC 1.1.1.157, 1.1.1.35). Catalysed by 3-hydroxybutyryl-CoA dehydrogenase: C1707_10740; 3-hydroxyacyl-CoA dehydrogenase / enoyl-CoA hydratase / 3-hydroxybutyryl-CoA epimerase: C1707_08620.
  3-Oxoadipyl-CoA <=> Succinyl-CoA. Succinyl-CoA + Acetyl-CoA <=> CoA + 3-Oxoadipyl-CoA (R00829, EC 2.3.1.16). Catalysed by acetyl-CoA acyltransferase: C1707_03900.
  Coproporphyrin III <=> Fe-coproporphyrin III. Fe-coproporphyrin III + 2 H+ <=> Coproporphyrin III + Fe2+ (R11329, EC 4.99.1.9). Catalysed by protoporphyrin/coproporphyrin ferrochelatase: hemH.
  L-Galactose <=> L-Galactono-1,4-lactone. L-Galactose + NAD+ <=> L-Galactono-1,4-lactone + NADH + H+ (R07675, EC 1.1.1.122). Catalysed by D-threo-aldose 1-dehydrogenase: C1707_22945.
  Oxaloacetate <=> L-Aspartate. L-Aspartate + 2-Oxoglutarate <=> Oxaloacetate + L-Glutamate (R00355, EC 2.6.1.1). Catalysed by aspartate aminotransferase: C1707_23685.
  Glycine <=> 5-Aminolevulinate. Succinyl-CoA + Glycine <=> 5-Aminolevulinate + CoA + CO2 (R00830, EC 2.3.1.37). Catalysed by 5-aminolevulinate synthase: hemA (C1707_22405).
  Anthraniloyl-CoA <=> 2-Methylquinolin-4-ol. Anthraniloyl-CoA + 2 Malonyl-CoA <=> 2-Methylquinolin-4-ol + 3 CO2 + 3 CoA (R12049, EC 2.3.1.-). Catalysed by acyl carrier protein: C1707_13285, C1707_17325.
  Indoleglycerol phosphate <=> Indole. Indoleglycerol phosphate <=> Indole + D-Glyceraldehyde 3-phosphate (R02340, EC 4.2.1.20). Catalysed by tryptophan synthase alpha chain: C1707_07400; tryptophan synthase beta chain: trpB.
  Acetate <=> Acetyl-CoA. ATP + Acetate + CoA <=> AMP + Diphosphate + Acetyl-CoA (R00235, EC 6.2.1.1). Catalysed by acetyl-CoA synthetase: acs (C1707_08555).
  5,10-Methylenetetrahydrofolate <=> 5-Methyltetrahydrofolate. 5-Methyltetrahydrofolate + NAD+ <=> 5,10-Methylenetetrahydrofolate + NADH + H+ (R07168, EC 1.5.1.54). Catalysed by methylenetetrahydrofolate reductase (NADH): metF (C1707_23960).
  L-4-Hydroxyphenylglycine + L-Arginine + L-Serine <=> Nocardicin G. 5 ATP + 3 L-4-Hydroxyphenylglycine + L-Arginine + L-Serine + H2O <=> 5 AMP + 5 Diphosphate + Nocardicin G + L-4-Hydroxyphenylglycyl-L-arginine (R10880). Catalysed by MbtH protein: C1707_00250.
  Thiamin monophosphate <=> Thiamine. Thiamin monophosphate + H2O <=> Thiamine + Orthophosphate (R02135, EC 3.1.3.1, 3.1.3.100). Catalysed by alkaline phosphatase: C1707_22115, C1707_22285; ribosome biogenesis GTPase / thiamine phosphate phosphatase: rsgA (C1707_20090).
  UDP-N-acetyl-alpha-D-glucosamine <=> UDP-2-acetamido-2,6-dideoxy-beta-L-arabino-hexos-4-ulose. UDP-N-acetyl-alpha-D-glucosamine <=> UDP-2-acetamido-2,6-dideoxy-beta-L-arabino-hexos-4-ulose + H2O (R09697, EC 4.2.1.115). Catalysed by UDP-N-acetylglucosamine 4,6-dehydratase: pseB (C1707_05025).
  2-trans,6-trans-Farnesal <=> Farnesoic acid. 2-trans,6-trans-Farnesal + NAD+ + H2O <=> Farnesoic acid + NADH + H+ (R08146, EC 1.2.1.3). Catalysed by aldehyde dehydrogenase (NAD+): C1707_02745.
  Naphthalene <=> cis-1,2-Dihydronaphthalene-1,2-diol. Naphthalene + Oxygen + NADH + H+ <=> cis-1,2-Dihydronaphthalene-1,2-diol + NAD+ (R02968, EC 1.14.12.12). Catalysed by naphthalene 1,2-dioxygenase ferredoxin component: C1707_18695.
  Maleamate <=> Maleic acid. Maleic acid + Ammonia <=> Maleamate + H2O (R03540, EC 3.5.1.107). Catalysed by maleamate amidohydrolase: C1707_14880, C1707_20445.
  Maleic acid <=> Fumarate (R01087, EC 5.2.1.1). Catalysed by maleate isomerase: C1707_20515.
  L-Threonine <=> 2-Oxobutanoate. L-Threonine <=> 2-Oxobutanoate + Ammonia (R00996, EC 4.3.1.19). Catalysed by threonine dehydratase: C1707_02765, C1707_06580.
  (Gal)1 (GlcNAc)2 (S)1 <=> (Gal)1 (GlcNAc)1 (S)1. G13074 + H2O <=> G01391 + N-Acetyl-D-glucosamine (R07809, EC 3.2.1.52). Catalysed by hexosaminidase: C1707_07020, C1707_21765.
  (Gal)1 (GlcNAc)2 (S)2 <=> (Gal)1 (GlcNAc)1 (S)1. G13073 + H2O <=> G01391 + N-Acetyl-D-glucosamine 6-sulfate (R07810, EC 3.2.1.52). Catalysed by hexosaminidase: C1707_07020, C1707_21765.
  S-Adenosyl-L-homocysteine <=> S-Ribosyl-L-homocysteine. S-Adenosyl-L-homocysteine + H2O <=> S-Ribosyl-L-homocysteine + Adenine (R00194, EC 3.2.2.9). Catalysed by adenosylhomocysteine nucleosidase: C1707_02040.
  L-Cystathionine <=> L-Cysteine. L-Cystathionine + H2O <=> L-Cysteine + Ammonia + 2-Oxobutanoate (R01001, EC 4.4.1.1). Catalysed by cystathionine gamma-lyase: C1707_06465.
  L-Tryptophan <=> 7-Chloro-L-tryptophan. L-Tryptophan + FADH2 + Cl- + Oxygen + H+ <=> 7-Chloro-L-tryptophan + FAD + 2 H2O (R09570, EC 1.14.19.9). Catalysed by tryptophan 7-halogenase: C1707_01450, C1707_01455, C1707_07875, C1707_10580, C1707_10585, C1707_12315, C1707_15840, C1707_15845, C1707_15850, C1707_24765.
  7,8-Dihydroneopterin 3'-triphosphate <=> 6-Pyruvoyltetrahydropterin. 7,8-Dihydroneopterin 3'-triphosphate <=> 6-Pyruvoyltetrahydropterin + Triphosphate (R04286, EC 4.2.3.12). Catalysed by 6-pyruvoyltetrahydropterin/6-carboxytetrahydropterin synthase: C1707_25570.
  UDP-2,4-bis(acetamido)-2,4,6-trideoxy-beta-L-altropyranose <=> 2,4-Bis(acetamido)-2,4,6-trideoxy-beta-L-altropyranose. UDP-2,4-bis(acetamido)-2,4,6-trideoxy-beta-L-altropyranose + H2O <=> 2,4-Bis(acetamido)-2,4,6-trideoxy-beta-L-altropyranose + UDP (R09834, EC 3.6.1.57). Catalysed by UDP-2,4-diacetamido-2,4,6-trideoxy-beta-L-altropyranose hydrolase: pseG (C1707_01325).
  (2R)-3-Sulfolactate <=> 3-Sulfopyruvate. (2R)-3-Sulfolactate + NAD+ <=> 3-Sulfopyruvate + NADH + H+ (R07136, EC 1.1.1.37). Catalysed by malate dehydrogenase: mdh.
  3-Oxopropanoate <=> Acetyl-CoA. 3-Oxopropanoate + CoA + NAD+ <=> Acetyl-CoA + CO2 + NADH + H+ (R00705, EC 1.2.1.18, 1.2.1.27). Catalysed by malonate-semialdehyde dehydrogenase (acetylating) / methylmalonate-semialdehyde dehydrogenase: mmsA (C1707_18365).
  3-Oxopropanoate <=> Acetyl-CoA. 3-Oxopropanoate + CoA + NADP+ <=> Acetyl-CoA + CO2 + NADPH + H+ (R00706, EC 1.2.1.18). Catalysed by malonate-semialdehyde dehydrogenase (acetylating) / methylmalonate-semialdehyde dehydrogenase: mmsA.
  Palmitoyl-CoA <=> 3-Dehydrosphinganine. Palmitoyl-CoA + L-Serine <=> 3-Dehydrosphinganine + CoA + CO2 (R01281, EC 2.3.1.50). Catalysed by serine palmitoyltransferase: C1707_13280.
  2-Hydroxycyclohexane-1-carbonyl-CoA <=> 2-Oxocyclohexane-1-carbonyl-CoA. 2-Hydroxycyclohexane-1-carbonyl-CoA + NAD+ <=> 2-Oxocyclohexane-1-carbonyl-CoA + NADH + H+ (R05582, EC 1.1.1.-). Catalysed by 2-hydroxycyclohexanecarboxyl-CoA dehydrogenase: C1707_19770.
  Acetoacetate <=> (R)-3-Hydroxybutanoate. (R)-3-Hydroxybutanoate + NAD+ <=> Acetoacetate + NADH + H+ (R01361, EC 1.1.1.30). Catalysed by 3-hydroxybutyrate dehydrogenase: C1707_03085.
  L-Serine <=> Pyruvate. L-Serine <=> Pyruvate + Ammonia (R00220, EC 4.3.1.17, 4.3.1.19). Catalysed by L-serine dehydratase: C1707_02755; threonine dehydratase: C1707_02765, C1707_06580.
  3-Aminopropanal <=> beta-Alanine. 3-Aminopropanal + NAD+ + H2O <=> beta-Alanine + NADH + H+ (R00904, EC 1.2.1.3). Catalysed by aldehyde dehydrogenase (NAD+): C1707_02745.
  8-Amino-7-(carboxyamino)nonanoate <=> Dethiobiotin. 8-Amino-7-(carboxyamino)nonanoate + ATP <=> Dethiobiotin + ADP + Orthophosphate (R12934, EC 6.3.3.3). Catalysed by dethiobiotin synthetase: bioD.
  UDP-2-acetamido-2-deoxy-alpha-D-ribo-hex-3-uluronate <=> UDP-2-acetamido-3-amino-2,3-dideoxy-alpha-D-glucuronate. UDP-2-acetamido-2-deoxy-alpha-D-ribo-hex-3-uluronate + L-Glutamate <=> UDP-2-acetamido-3-amino-2,3-dideoxy-alpha-D-glucuronate + 2-Oxoglutarate (R10141, EC 2.6.1.98). Catalysed by UDP-2-acetamido-2-deoxy-ribo-hexuluronate aminotransferase: C1707_06455.
  GlcNAc-pyrophosphoryldecaprenol + dTDP-L-rhamnose <=> Rhamnosyl-N-acetyl-glucosaminyl-decaprenyl diphosphate. dTDP-L-rhamnose + GlcNAc-pyrophosphoryldecaprenol <=> dTDP + Rhamnosyl-N-acetyl-glucosaminyl-decaprenyl diphosphate (R12077, EC 2.4.1.289). Catalysed by N-acetylglucosaminyl-diphospho-decaprenol L-rhamnosyltransferase: C1707_06625.
  GDP-4-dehydro-6-deoxy-D-mannose <=> GDP-4-amino-4,6-dideoxy-alpha-D-mannose. GDP-4-amino-4,6-dideoxy-alpha-D-mannose + 2-Oxoglutarate <=> GDP-4-dehydro-6-deoxy-D-mannose + L-Glutamate (R10460, EC 2.6.1.102). Catalysed by perosamine synthetase: C1707_06545.
  1D-myo-Inositol 3-phosphate <=> myo-Inositol. 1D-myo-Inositol 3-phosphate + H2O <=> myo-Inositol + Orthophosphate (R01187, EC 3.1.3.25). Catalysed by myo-inositol-1(or 4)-monophosphatase: C1707_00080, C1707_04220.
  L-Tyrosine <=> 3,4-Dihydroxy-L-phenylalanine. L-Tyrosine + Oxygen <=> 3,4-Dihydroxy-L-phenylalanine + H2O (R00731, EC 1.14.18.1). Catalysed by tyrosinase: C1707_03765, C1707_11730, C1707_13170.
  1-Acyl-sn-glycerol 3-phosphate <=> Phosphatidate. Phosphatidate + CoA <=> 1-Acyl-sn-glycerol 3-phosphate + Acyl-CoA (R02241, EC 2.3.1.51). Catalysed by 1-acyl-sn-glycerol-3-phosphate acyltransferase: C1707_12070, C1707_17815.
  2,5-Dioxopentanoate <=> 2-Oxoglutarate. 2,5-Dioxopentanoate + NADP+ + H2O <=> 2-Oxoglutarate + NADPH + H+ (R00264, EC 1.2.1.26, 1.2.1.3). Catalysed by aldehyde dehydrogenase (NAD+): C1707_02745; 2,5-dioxopentanoate dehydrogenase: C1707_10935.
  (S)-1-Pyrroline-5-carboxylate <=> L-Proline. L-Proline + NAD+ <=> (S)-1-Pyrroline-5-carboxylate + NADH + H+ (R01248, EC 1.5.1.2). Catalysed by pyrroline-5-carboxylate reductase: proC.
  D-glycero-alpha-D-manno-Heptose 7-phosphate <=> D-glycero-alpha-D-manno-Heptose 1,7-bisphosphate. D-glycero-alpha-D-manno-Heptose 7-phosphate + ATP <=> D-glycero-alpha-D-manno-Heptose 1,7-bisphosphate + ADP (R09770, EC 2.7.1.168). Catalysed by D-glycero-alpha-D-manno-heptose-7-phosphate kinase: C1707_06540.
  Canthaxanthin <=> Phoenicoxanthin. Canthaxanthin + 2 Reduced ferredoxin + H+ + Oxygen <=> Phoenicoxanthin + 2 Oxidized ferredoxin + H2O (R07568, EC 1.14.15.24). Catalysed by beta-carotene 3-hydroxylase: C1707_13875.
  Phoenicoxanthin <=> Astaxanthin. Phoenicoxanthin + 2 Reduced ferredoxin + H+ + Oxygen <=> Astaxanthin + 2 Oxidized ferredoxin + H2O (R07572, EC 1.14.15.24). Catalysed by beta-carotene 3-hydroxylase: C1707_13875.
  Prephenate <=> Phenylpyruvate. Prephenate <=> Phenylpyruvate + H2O + CO2 (R01373, EC 4.2.1.51). Catalysed by prephenate dehydratase: C1707_03030.
  Phenylpyruvate <=> L-Phenylalanine. L-Phenylalanine + 2-Oxoglutarate <=> Phenylpyruvate + L-Glutamate (R00694, EC 2.6.1.1, 2.6.1.9). Catalysed by aspartate aminotransferase: C1707_23685; histidinol-phosphate aminotransferase: C1707_12045, hisC.
  Prephenate <=> 3-(4-Hydroxyphenyl)pyruvate. Prephenate + NAD+ <=> 3-(4-Hydroxyphenyl)pyruvate + CO2 + NADH + H+ (R01728, EC 1.3.1.12). Catalysed by cyclohexadieny/prephenate dehydrogenase: C1707_12040.
  Succinate semialdehyde <=> Succinate. Succinate semialdehyde + NAD+ + H2O <=> Succinate + NADH + H+ (R00713, EC 1.2.1.16). Catalysed by succinate-semialdehyde dehydrogenase / glutarate-semialdehyde dehydrogenase: gabD.
  Succinate semialdehyde <=> Succinate. Succinate semialdehyde + NADP+ + H2O <=> Succinate + NADPH + H+ (R00714, EC 1.2.1.16, 1.2.1.79). Catalysed by succinate-semialdehyde dehydrogenase / glutarate-semialdehyde dehydrogenase: gabD.
  L-Arogenate <=> L-Tyrosine. L-Arogenate + NAD+ <=> L-Tyrosine + CO2 + NADH + H+ (R00732, EC 1.3.1.43). Catalysed by cyclohexadieny/prephenate dehydrogenase: C1707_12040.
  Pectin <=> Pectate. Pectin + n H2O <=> n Methanol + Pectate (R02362, EC 3.1.1.11). Catalysed by pectinesterase: C1707_16480, C1707_18305.
  Phosphatidate <=> CDP-diacylglycerol. CTP + Phosphatidate <=> Diphosphate + CDP-diacylglycerol (R01799, EC 2.7.7.41). Catalysed by phosphatidate cytidylyltransferase: C1707_05055, C1707_17095.
  L-Ornithine <=> D-Ornithine (R00672, EC 5.1.1.10). Catalysed by amino-acid racemase: C1707_08805.
  L-Arogenate <=> L-Phenylalanine. L-Arogenate <=> L-Phenylalanine + H2O + CO2 (R00691, EC 4.2.1.51). Catalysed by prephenate dehydratase: C1707_03030.
